Bacteroides_uniformis (ChildrenGutMicrobialGEMs): Folate biosynthesis
Organism: Bacteroides uniformis
13 reactions.

- H2O + GTP => Formamidopyrimidine nucleoside triphosphate in the cyrosol. GTP 7,8-8,9-dihydrolase (EC 3.5.4.16), no gene assigned.
- H2O + Formamidopyrimidine nucleoside triphosphate <=> H+ + 2,5-Diaminopyrimidine nucleoside triphosphate + Formate in the cyrosol. Formamidopyrimidine nucleoside triphosphate 7,8-8,9-dihydrolase (EC 3.5.4.16), no gene assigned.
- 2,5-Diaminopyrimidine nucleoside triphosphate <=> 2,5-Diamino-6-(5'-triphosphoryl-3',4'-trihydroxy-2'-oxopentyl)- amino-4-oxopyrimidine in the cyrosol. GTP 7,8-8,9-dihydrolase (EC 3.5.4.16), no gene assigned.
- 2,5-Diamino-6-(5'-triphosphoryl-3',4'-trihydroxy-2'-oxopentyl)- amino-4-oxopyrimidine => H2O + 7,8-Dihydroneopterin 3'-triphosphate in the cyrosol. 2-Amino-4-hydroxy-6-(erythro-1,2,3-trihydroxypropyl) (EC 3.5.4.16), no gene assigned.
- 3 H2O + 7,8-Dihydroneopterin 3'-triphosphate => 3 H+ + 3 Phosphate + Dihydroneopterin in the cyrosol. 2-Amino-4-hydroxy-6-(erythro-1,2,3-trihydroxypropyl) (EC 3.1.3.1), no gene assigned.
- Dihydroneopterin <=> 6-hydroxymethyl dihydropterin + Glycolaldehyde in the cyrosol. 2-Amino-4-hydroxy-6-(D-erythro-1,2,3-trihydroxypropyl)-7,8- (EC 4.1.2.25), no gene assigned.
- ABEE + 6-hydroxymethyl dihydropterin <=> H2O + Dihydropteroate in the cyrosol. 2-Amino-4-hydroxy-6-hydroxymethyl-7,8-dihydropteridine:4- (EC 2.5.1.15), no gene assigned.
- ATP + L-Glutamate + Dihydropteroate => H+ + ADP + Phosphate + Dihydrofolate in the cyrosol. 7,8-dihydropteroate:L-glutamate ligase (ADP-forming) (EC 6.3.2.12), no gene assigned.
- ATP + 6-hydroxymethyl dihydropterin <=> AMP + 2-Amino-4-hydroxy-6-hydroxymethyl-7-8-dihydropteridinediphosphate in the cyrosol. ATP:2-amino-4-hydroxy-6-hydroxymethyl-7,8-dihydropteridine (EC 2.7.6.3), no gene assigned.
- ABEE + 2-Amino-4-hydroxy-6-hydroxymethyl-7-8-dihydropteridinediphosphate => PPi + Dihydropteroate in the cyrosol. 2-Amino-4-hydroxy-6-hydroxymethyl-7,8-dihydropteridine- (EC 2.5.1.15), no gene assigned.
- L-Glutamine + Chorismate <=> L-Glutamate + ADC in the cyrosol. chorismate:L-glutamine aminotransferase (EC 2.6.1.85), no gene assigned.
- ATP + L-Glutamate + Tetrahydrofolate => H+ + ADP + Phosphate + THF-L-glutamate in the cyrosol. Tetrahydrofolate:L-glutamate gamma-ligase (ADP-forming) (EC 6.3.2.17), no gene assigned.
- ADC => H+ + Pyruvate + ABEE in the cyrosol. 4-amino-4-deoxychorismate pyruvate-lyase (EC 4.1.3.38), no gene assigned.